# Metabolic pathways - Natronobacterium lacisalsi (part 6 of 6)
KEGG pathway hlc01100
Organism: Natronobacterium lacisalsi (Prokaryotes > Archaea > Methanobacteriota > Natronobacterium)
Genes are placed on KEGG's reference pathway by orthology. The organism may not use every step.

Further reactions
L-Arabinose <=> L-Arabinono-1,4-lactone. L-Arabinose + NAD+ <=> L-Arabinono-1,4-lactone + NADH + H+ (R01757, EC 1.1.1.376). Catalysed by L-arabinose 1-dehydrogenase [NAD(P)+]: CHINAEXTREME10435.
L-Arabinose <=> L-Arabinono-1,4-lactone. L-Arabinose + NADP+ <=> L-Arabinono-1,4-lactone + NADPH + H+ (R10787, EC 1.1.1.376). Catalysed by L-arabinose 1-dehydrogenase [NAD(P)+]: CHINAEXTREME10435.
Adenosyl cobyrinate hexaamide <=> Adenosyl cobinamide. Adenosyl cobyrinate hexaamide + (R)-1-Aminopropan-2-ol <=> Adenosyl cobinamide + H2O (R05226, EC 3.5.1.90). Catalysed by adenosylcobinamide hydrolase: CHINAEXTREME08775.
Indole-3-acetaldehyde <=> Indole-3-acetate. Indole-3-acetaldehyde + NAD+ + H2O <=> Indole-3-acetate + NADH + H+ (R02678, EC 1.2.1.3). Catalysed by aldehyde dehydrogenase (NAD+): CHINAEXTREME09180, CHINAEXTREME19360.
(Indol-3-yl)acetamide <=> Indole-3-acetate. (Indol-3-yl)acetamide + H2O <=> Indole-3-acetate + Ammonia (R03096, EC 3.5.1.4). Catalysed by amidase: CHINAEXTREME03685, CHINAEXTREME08305, CHINAEXTREME15930.
Phenylacetyl-CoA <=> Phenylacetic acid. Phenylacetyl-CoA + H2O <=> Phenylacetic acid + CoA (R09840, EC 3.1.2.-). Catalysed by acyl-CoA thioesterase: CHINAEXTREME02515.
L-Formylkynurenine <=> Formylanthranilate. L-Formylkynurenine + H2O <=> Formylanthranilate + L-Alanine (R03936, EC 3.7.1.3). Catalysed by kynureninase: CHINAEXTREME10900.
Anthranilate <=> L-Kynurenine. L-Kynurenine + H2O <=> Anthranilate + L-Alanine (R00987, EC 3.7.1.3). Catalysed by kynureninase: CHINAEXTREME10900.
3-Hydroxyanthranilate <=> Cinnavalininate. 2 3-Hydroxyanthranilate + 4 Oxygen <=> Cinnavalininate + 2 Superoxide + 2 Hydrogen peroxide + 2 H+ (R02670, EC 1.11.1.21). Catalysed by catalase-peroxidase: CHINAEXTREME18920.
Nicotinate D-ribonucleotide <=> Nicotinate. Nicotinate D-ribonucleotide + Diphosphate + ADP + Orthophosphate <=> Nicotinate + 5-Phospho-alpha-D-ribose 1-diphosphate + ATP + H2O + H+ (R01724, EC 6.3.4.21). Catalysed by nicotinate phosphoribosyltransferase: CHINAEXTREME02770, CHINAEXTREME10420.
Nicotinate D-ribonucleotide <=> Nicotinate D-ribonucleoside. Nicotinate D-ribonucleotide + H2O <=> Nicotinate D-ribonucleoside + Orthophosphate (R03346, EC 3.1.3.5). Catalysed by 5'/3'-nucleotidase: CHINAEXTREME17310, CHINAEXTREME19810; 5'-nucleotidase / UDP-sugar diphosphatase: CHINAEXTREME02175.
NAD+ <=> NADP+. ATP + NAD+ <=> ADP + NADP+ (R00104, EC 2.7.1.23). Catalysed by NAD+ kinase: CHINAEXTREME02270, CHINAEXTREME20030.
NAD+ <=> Nicotinamide. NAD+ + Histone N6-acetyl-L-lysine + H2O <=> Nicotinamide + Histone-L-lysine + O-Acetyl-ADP-ribose + H+ (R10633, EC 2.3.1.286). Catalysed by NAD-dependent protein deacetylase/lipoamidase: CHINAEXTREME09770.
NAD+ <=> Nicotinamide. NAD+ + Protein N6-acetyl-L-lysine + H2O <=> Nicotinamide + Protein lysine + O-Acetyl-ADP-ribose + H+ (R10634, EC 2.3.1.286). Catalysed by NAD-dependent protein deacetylase/lipoamidase: CHINAEXTREME09770.
dGDP <=> dGTP. dGTP + Pyruvate <=> dGDP + Phosphoenolpyruvate (R01858, EC 2.7.1.40). Catalysed by pyruvate kinase: CHINAEXTREME00510.
dCDP <=> dCMP. ATP + dCMP <=> ADP + dCDP (R01665, EC 2.7.4.25). Catalysed by CMP/dCMP kinase: CHINAEXTREME15580.
4-Methyl-2-oxopentanoate <=> L-Leucine. L-Leucine + H2O + NAD+ <=> 4-Methyl-2-oxopentanoate + Ammonia + NADH + H+ (R01088, EC 1.4.1.9). Catalysed by leucine dehydrogenase: CHINAEXTREME16345.
L-Alanine <=> Pyruvate. L-Alanine + NAD+ + H2O <=> Pyruvate + Ammonia + NADH + H+ (R00396, EC 1.4.1.1). Catalysed by alanine dehydrogenase: CHINAEXTREME03375, CHINAEXTREME15445.
Formate <=> CO2. Formate + NAD+ <=> H+ + CO2 + NADH (R00519, EC 1.17.1.9). Catalysed by formate dehydrogenase major subunit: CHINAEXTREME00135; formate dehydrogenase iron-sulfur subunit: CHINAEXTREME00130.
Formate <=> CO2. Formate + Coenzyme F420 <=> CO2 + Reduced coenzyme F420 (R10797, EC 1.17.98.3). Catalysed by formate dehydrogenase (coenzyme F420) alpha subunit: CHINAEXTREME08970.
L-Citrulline <=> L-Arginine. L-Arginine + H2O <=> L-Citrulline + Ammonia (R00552, EC 3.5.3.6). Catalysed by arginine deiminase: CHINAEXTREME12090.
4-Guanidinobutanamide <=> 4-Guanidinobutanoate. 4-Guanidinobutanamide + H2O <=> 4-Guanidinobutanoate + Ammonia (R03180, EC 3.5.1.4). Catalysed by amidase: CHINAEXTREME03685, CHINAEXTREME08305, CHINAEXTREME15930.
Indole <=> L-Tryptophan. L-Tryptophan + H2O <=> Indole + Pyruvate + Ammonia (R00673, EC 4.1.99.1). Catalysed by tryptophanase: CHINAEXTREME04645.
Indole <=> L-Tryptophan. L-Serine + Indole <=> L-Tryptophan + H2O (R00674, EC 4.2.1.20). Catalysed by tryptophan synthase alpha chain: CHINAEXTREME00245; tryptophan synthase beta chain: CHINAEXTREME00195, CHINAEXTREME00250.
D-Glucono-1,5-lactone <=> D-Glucose. D-Glucose + Quinone <=> D-Glucono-1,5-lactone + Hydroquinone (R00305, EC 1.1.5.9). Catalysed by glucose dehydrogenase: CHINAEXTREME07480.
D-Glucono-1,5-lactone <=> beta-D-Glucose. beta-D-Glucose + NAD+ <=> D-Glucono-1,5-lactone + NADH + H+ (R01520, EC 1.1.1.47). Catalysed by glucose 1-dehydrogenase: CHINAEXTREME17795.
D-Glucono-1,5-lactone <=> beta-D-Glucose. beta-D-Glucose + NADP+ <=> D-Glucono-1,5-lactone + NADPH + H+ (R01521, EC 1.1.1.47). Catalysed by glucose 1-dehydrogenase: CHINAEXTREME17795.
O-Phospho-L-serine <=> L-Cysteine. O-Phospho-L-serine + Hydrogen sulfide <=> L-Cysteine + Orthophosphate (R07274, EC 2.5.1.47). Catalysed by cysteine synthase: CHINAEXTREME16350.
Thiamine <=> 5-(2-Hydroxyethyl)-4-methylthiazole + 4-Amino-5-hydroxymethyl-2-methylpyrimidine. Thiamine + H2O <=> 4-Amino-5-hydroxymethyl-2-methylpyrimidine + 5-(2-Hydroxyethyl)-4-methylthiazole + H+ (R02133, EC 3.5.99.2). Catalysed by thiaminase (transcriptional activator TenA): CHINAEXTREME09390, CHINAEXTREME09395.
4-Amino-5-aminomethyl-2-methylpyrimidine <=> 4-Amino-5-hydroxymethyl-2-methylpyrimidine. 4-Amino-5-aminomethyl-2-methylpyrimidine + H2O <=> 4-Amino-5-hydroxymethyl-2-methylpyrimidine + Ammonia (R09993, EC 3.5.99.2). Catalysed by thiaminase (transcriptional activator TenA): CHINAEXTREME09390, CHINAEXTREME09395.
Thymidine <=> dTMP. dTMP + H2O <=> Thymidine + Orthophosphate (R01569, EC 3.1.3.5). Catalysed by 5'/3'-nucleotidase: CHINAEXTREME17310, CHINAEXTREME19810; 5'-nucleotidase / UDP-sugar diphosphatase: CHINAEXTREME02175.
3-Oxopimeloyl-CoA <=> Glutaryl-CoA. 3-Oxopimeloyl-CoA + CoA <=> Glutaryl-CoA + Acetyl-CoA (R05586, EC 2.3.1.16). Catalysed by acetyl-CoA acyltransferase: CHINAEXTREME02480, CHINAEXTREME02635.
Biotin <=> Biotinyl-5'-AMP. ATP + Biotin <=> Diphosphate + Biotinyl-5'-AMP (R01074, EC 6.3.4.15). Catalysed by BirA family transcriptional regulator, biotin operon repressor / biotin---[acetyl-CoA-carboxylase] ligase: CHINAEXTREME09885.
Biotinyl-5'-AMP <=> Holo-[carboxylase]. Biotinyl-5'-AMP + Apo-[carboxylase] <=> AMP + Holo-[carboxylase] (R05145, EC 6.3.4.15). Catalysed by BirA family transcriptional regulator, biotin operon repressor / biotin---[acetyl-CoA-carboxylase] ligase: CHINAEXTREME09885.
Urea <=> HCO3-. Urea + 2 H2O <=> HCO3- + 2 Ammonia (R13420, EC 3.5.1.5). Catalysed by urease subunit alpha: CHINAEXTREME17715; urease subunit beta: CHINAEXTREME17710; urease subunit gamma: CHINAEXTREME17720.
HCO3- <=> CO2. HCO3- + H+ <=> CO2 + H2O (R10092, EC 4.2.1.1). Catalysed by carbonic anhydrase: CHINAEXTREME03275.
Starch <=> alpha-D-Glucose. Starch + H2O <=> D-Glucose + Starch (R01790, EC 3.2.1.3). Catalysed by glucoamylase: CHINAEXTREME10105.
S-Adenosyl-L-homocysteine <=> S-Inosyl-L-homocysteine. S-Adenosyl-L-homocysteine + H2O <=> S-Inosyl-L-homocysteine + Ammonia (R00193, EC 3.5.4.28). Catalysed by 5-methylthioadenosine/S-adenosylhomocysteine deaminase: CHINAEXTREME05195, CHINAEXTREME18855.
4a-Hydroxytetrahydrobiopterin <=> Dihydrobiopterin. 4a-Hydroxytetrahydrobiopterin <=> Dihydrobiopterin + H2O (R04734, EC 4.2.1.96). Catalysed by 4a-hydroxytetrahydrobiopterin dehydratase: CHINAEXTREME08150, CHINAEXTREME11470.
Tetrahydrobiopterin <=> 7,8-Dihydrobiopterin. Tetrahydrobiopterin + NADP+ <=> 7,8-Dihydrobiopterin + NADPH + H+ (R11765, EC 1.5.1.3). Catalysed by dihydrofolate reductase: CHINAEXTREME16305.
O-Acetyl-L-serine <=> S-Sulfo-L-cysteine. O-Acetyl-L-serine + Thiosulfate <=> S-Sulfo-L-cysteine + Acetate (R03132, EC 2.5.1.144). Catalysed by S-sulfo-L-cysteine synthase (O-acetyl-L-serine-dependent): CHINAEXTREME10365.
Formaldehyde <=> Formate. Formaldehyde + NAD+ + H2O <=> Formate + NADH + H+ (R00604, EC 1.2.1.46). Catalysed by glutathione-independent formaldehyde dehydrogenase: CHINAEXTREME08255.
Molybdoenzyme molybdenum cofactor <=> Guanylyl molybdenum cofactor. Molybdoenzyme molybdenum cofactor + GTP <=> Guanylyl molybdenum cofactor + Diphosphate (R11581, EC 2.7.7.77). Catalysed by molybdenum cofactor guanylyltransferase: CHINAEXTREME12760.
Molybdoenzyme molybdenum cofactor <=> Cytidylyl molybdenum cofactor. Molybdoenzyme molybdenum cofactor + CTP <=> Cytidylyl molybdenum cofactor + Diphosphate (R11582, EC 2.7.7.76). Catalysed by molybdenum cofactor cytidylyltransferase: CHINAEXTREME03540.
gamma-L-Glutamyl-L-cysteine <=> Bis-gamma-glutamylcystine. 2 gamma-L-Glutamyl-L-cysteine + NADP+ <=> Bis-gamma-glutamylcystine + NADPH + H+ (R02742, EC 1.8.1.13). Catalysed by bis-gamma-glutamylcystine reductase: CHINAEXTREME07600.
Propanoate <=> Propanoyl-CoA. ATP + Propanoate + CoA <=> ADP + Orthophosphate + Propanoyl-CoA (R00920, EC 6.2.1.13). Catalysed by acetate---CoA ligase (ADP-forming): CHINAEXTREME13750, CHINAEXTREME20165.
Propanoate <=> Propanoyl-CoA. ATP + Propanoate + CoA <=> AMP + Diphosphate + Propanoyl-CoA (R00925, EC 6.2.1.1). Catalysed by acetyl-CoA synthetase: CHINAEXTREME00710, CHINAEXTREME07620, CHINAEXTREME14135, CHINAEXTREME15980, CHINAEXTREME18670, CHINAEXTREME18680.
myo-Inositol 4-phosphate <=> myo-Inositol. myo-Inositol 4-phosphate + H2O <=> myo-Inositol + Orthophosphate (R01186, EC 3.1.3.25). Catalysed by myo-inositol-1(or 4)-monophosphatase: CHINAEXTREME11040, CHINAEXTREME11890, CHINAEXTREME15825.
Glycerone <=> Glycerone phosphate. Phosphoenolpyruvate + Glycerone <=> Pyruvate + Glycerone phosphate (R01012, EC 2.7.1.121). Catalysed by phosphoenolpyruvate---glycerone phosphotransferase subunit DhaK: CHINAEXTREME12000; phosphoenolpyruvate---glycerone phosphotransferase subunit DhaL: CHINAEXTREME12010; phosphoenolpyruvate---glycerone phosphotransferase subunit DhaM: CHINAEXTREME12015.
N-Carbamoylputrescine <=> Putrescine. N-Carbamoylputrescine + H2O <=> Putrescine + CO2 + Ammonia (R01152, EC 3.5.1.53). Catalysed by N-carbamoylputrescine amidase: CHINAEXTREME10260.
4-Aminobutyraldehyde <=> 4-Aminobutanoate. 4-Aminobutyraldehyde + NADP+ + H2O <=> 4-Aminobutanoate + NADPH + H+ (R01986, EC 1.2.1.3). Catalysed by aldehyde dehydrogenase (NAD+): CHINAEXTREME09180, CHINAEXTREME19360.
4-Aminobutyraldehyde <=> 4-Aminobutanoate. 4-Aminobutyraldehyde + NAD+ + H2O <=> 4-Aminobutanoate + NADH + H+ (R02549, EC 1.2.1.3). Catalysed by aldehyde dehydrogenase (NAD+): CHINAEXTREME09180, CHINAEXTREME19360.
Creatinine <=> Creatine. Creatinine + H2O <=> Creatine (R01884, EC 3.5.2.10). Catalysed by creatinine amidohydrolase: CHINAEXTREME00400, CHINAEXTREME02925, CHINAEXTREME19040.
N-Methylhydantoin <=> N-Carbamoylsarcosine. ATP + N-Methylhydantoin + 2 H2O <=> ADP + Orthophosphate + N-Carbamoylsarcosine (R03187, EC 3.5.2.14). Catalysed by N-methylhydantoinase A: CHINAEXTREME06965; N-methylhydantoinase B: CHINAEXTREME06970.
sn-Glycerol 3-phosphate <=> Glycerol. ATP + Glycerol <=> ADP + sn-Glycerol 3-phosphate (R00847, EC 2.7.1.30). Catalysed by glycerol kinase: CHINAEXTREME09080.
sn-Glycerol 3-phosphate <=> Glycerone phosphate. sn-Glycerol 3-phosphate + FAD <=> Glycerone phosphate + FADH2 (R00848, EC 1.1.5.3). Catalysed by glycerol-3-phosphate dehydrogenase: CHINAEXTREME09075, CHINAEXTREME11765; glycerol-3-phosphate dehydrogenase subunit B: CHINAEXTREME09070; glycerol-3-phosphate dehydrogenase subunit C: CHINAEXTREME09065.
4-Deoxy-L-threo-hex-4-enopyranuronate <=> 5-Dehydro-4-deoxy-D-glucuronate (R13196, EC 4.2.99.25). Catalysed by unsaturated pyranuronate lyase: CHINAEXTREME01725.
Cardiolipin <=> Phosphatidylglycerol. 2 Phosphatidylglycerol <=> Cardiolipin + Glycerol (R07390, EC 2.7.8.-). Catalysed by cardiolipin synthase A/B: CHINAEXTREME16920.
D-Glucose 6-phosphate <=> D-Glucose. ATP + D-Glucose <=> ADP + D-Glucose 6-phosphate (R00299, EC 2.7.1.2). Catalysed by glucokinase: CHINAEXTREME19095.
D-Glucose 6-phosphate <=> D-Fructose 6-phosphate (R00771, EC 5.3.1.9). Catalysed by glucose-6-phosphate isomerase: CHINAEXTREME00990.
Glutathione <=> Cys-Gly. Glutathione + H2O <=> Cys-Gly + L-Glutamate (R00494, EC 3.4.19.13). Catalysed by gamma-glutamyltranspeptidase / glutathione hydrolase: CHINAEXTREME14645.
Glutathione <=> (5-L-Glutamyl)-L-amino acid. Glutathione + L-Amino acid <=> Cys-Gly + (5-L-Glutamyl)-L-amino acid (R01262, EC 2.3.2.2). Catalysed by gamma-glutamyltranspeptidase / glutathione hydrolase: CHINAEXTREME14645.
R-S-Glutathione <=> R-S-Cysteinylglycine. R-S-Glutathione + H2O <=> R-S-Cysteinylglycine + L-Glutamate (R03916, EC 2.3.2.2). Catalysed by gamma-glutamyltranspeptidase / glutathione hydrolase: CHINAEXTREME14645.
4-Hydroxy-2-oxoglutarate <=> Glyoxylate. 4-Hydroxy-2-oxoglutarate <=> Pyruvate + Glyoxylate (R00470, EC 4.1.3.42). Catalysed by 2-dehydro-3-deoxyphosphogluconate aldolase / (4S)-4-hydroxy-2-oxoglutarate aldolase: CHINAEXTREME10115.
L-Asparagine <=> L-Aspartate. L-Asparagine + H2O <=> L-Aspartate + Ammonia (R00485, EC 3.5.1.1). Catalysed by L-asparaginase: CHINAEXTREME11960; L-asparaginase / beta-aspartyl-peptidase: CHINAEXTREME01755.
L-Asparagine <=> L-Aspartate. ATP + L-Aspartate + L-Glutamine + H2O <=> AMP + Diphosphate + L-Asparagine + L-Glutamate (R00578, EC 6.3.5.4). Catalysed by asparagine synthase (glutamine-hydrolysing): CHINAEXTREME09590, CHINAEXTREME09970, CHINAEXTREME15415.
ITP <=> IDP. ITP + H2O <=> IDP + Orthophosphate (R00719, EC 3.6.1.73). Catalysed by inosine/xanthosine triphosphatase: CHINAEXTREME01400.
ITP <=> IMP. ITP + H2O <=> IMP + Diphosphate (R00720, EC 3.6.1.66). Catalysed by XTP/dITP diphosphohydrolase: CHINAEXTREME07760.
ITP <=> IDP. ATP + IDP <=> ADP + ITP (R00722, EC 2.7.4.6). Catalysed by nucleoside-diphosphate kinase: CHINAEXTREME11390.
ADP-ribose <=> D-Ribose 5-phosphate. ADP-ribose + H2O <=> AMP + D-Ribose 5-phosphate (R01054, EC 3.6.1.13, 3.6.1.-). Catalysed by ADP-ribose diphosphatase: CHINAEXTREME01495, CHINAEXTREME06055.
O-Acetyl-L-homoserine <=> L-Homocysteine. O-Acetyl-L-homoserine + Hydrogen sulfide <=> L-Homocysteine + Acetate (R01287, EC 2.5.1.49). Catalysed by O-acetylhomoserine (thiol)-lyase: CHINAEXTREME01850, CHINAEXTREME05555.
Cob(I)alamin <=> Cobamide coenzyme. ATP + Cob(I)alamin <=> Triphosphate + Cobamide coenzyme (R01492, EC 2.5.1.17). Catalysed by cob(I)alamin adenosyltransferase: CHINAEXTREME11035; cob(I)alamin adenosyltransferase: CHINAEXTREME15455.
Deoxycytidine <=> dCMP. dCMP + H2O <=> Deoxycytidine + Orthophosphate (R01664, EC 3.1.3.5). Catalysed by 5'/3'-nucleotidase: CHINAEXTREME17310, CHINAEXTREME19810; 5'-nucleotidase / UDP-sugar diphosphatase: CHINAEXTREME02175.
(R)-S-Lactoylglutathione <=> (R)-Lactate. (R)-S-Lactoylglutathione + H2O <=> Glutathione + (R)-Lactate (R01736, EC 3.1.2.6). Catalysed by hydroxyacylglutathione hydrolase: CHINAEXTREME11420.
O-Acetyl-L-homoserine <=> L-Homoserine. Acetyl-CoA + L-Homoserine <=> CoA + O-Acetyl-L-homoserine (R01776, EC 2.3.1.31). Catalysed by homoserine O-acetyltransferase/O-succinyltransferase: CHINAEXTREME05550.
O-Acetyl-L-homoserine <=> L-Homocysteine. O-Acetyl-L-homoserine + Thiosulfate + Thioredoxin + H+ <=> L-Homocysteine + Sulfite + Thioredoxin disulfide + Acetate (R02026). Catalysed by O-acetylhomoserine (thiol)-lyase: CHINAEXTREME01850, CHINAEXTREME05555.
Imidazole-4-acetaldehyde <=> Imidazole-4-acetate. Imidazole-4-acetaldehyde + NAD+ + H2O <=> Imidazole-4-acetate + NADH + H+ (R04065, EC 1.2.1.3). Catalysed by aldehyde dehydrogenase (NAD+): CHINAEXTREME09180, CHINAEXTREME19360.
Nicotinamide-beta-riboside <=> Nicotinamide D-ribonucleotide. Nicotinamide D-ribonucleotide + H2O <=> Nicotinamide-beta-riboside + Orthophosphate (R02323, EC 3.1.3.5). Catalysed by 5'/3'-nucleotidase: CHINAEXTREME17310, CHINAEXTREME19810; 5'-nucleotidase / UDP-sugar diphosphatase: CHINAEXTREME02175.
Nicotinamide D-ribonucleotide <=> NAD+. ATP + Nicotinamide D-ribonucleotide <=> Diphosphate + NAD+ (R00137, EC 2.7.7.1). Catalysed by nicotinamide-nucleotide adenylyltransferase: CHINAEXTREME00305.
Nicotinamide D-ribonucleotide <=> Nicotinate D-ribonucleotide. Nicotinamide D-ribonucleotide + H2O <=> Nicotinate D-ribonucleotide + Ammonia (R02322, EC 3.5.1.42). Catalysed by nicotinamide-nucleotide amidase: CHINAEXTREME10225.
Deoxycytidine <=> Deoxyuridine. Deoxycytidine + H2O <=> Deoxyuridine + Ammonia (R02485, EC 3.5.4.5). Catalysed by cytidine deaminase: CHINAEXTREME12535.
Deoxyuridine <=> dUMP. dUMP + H2O <=> Deoxyuridine + Orthophosphate (R02102, EC 3.1.3.5). Catalysed by 5'/3'-nucleotidase: CHINAEXTREME17310, CHINAEXTREME19810; 5'-nucleotidase / UDP-sugar diphosphatase: CHINAEXTREME02175.
Deoxyuridine <=> Uracil. Deoxyuridine + Orthophosphate <=> Uracil + 2-Deoxy-D-ribose 1-phosphate (R02484, EC 2.4.2.3). Catalysed by uridine phosphorylase: CHINAEXTREME12525.
(R)-S-Lactoylglutathione <=> Methylglyoxal. (R)-S-Lactoylglutathione <=> Glutathione + Methylglyoxal (R02530, EC 4.4.1.5). Catalysed by lactoylglutathione lyase: CHINAEXTREME10520.
beta-D-Fructose 6-phosphate <=> alpha-D-Glucose 6-phosphate. alpha-D-Glucose 6-phosphate <=> beta-D-Fructose 6-phosphate (R02740, EC 5.3.1.9). Catalysed by glucose-6-phosphate isomerase: CHINAEXTREME00990.
2-Deoxy-D-ribose 1-phosphate <=> 2-Deoxy-D-ribose 5-phosphate (R02749, EC 5.4.2.7). Catalysed by phosphopentomutase: CHINAEXTREME12560.
2-Deoxy-D-ribose 5-phosphate <=> D-Glyceraldehyde 3-phosphate. 2-Deoxy-D-ribose 5-phosphate <=> D-Glyceraldehyde 3-phosphate + Acetaldehyde (R01066, EC 4.1.2.4). Catalysed by deoxyribose-phosphate aldolase: CHINAEXTREME02060.
3-Oxoacyl-[acyl-carrier protein] <=> (3R)-3-Hydroxyacyl-[acyl-carrier protein]. (3R)-3-Hydroxyacyl-[acyl-carrier protein] + NADP+ <=> 3-Oxoacyl-[acyl-carrier protein] + NADPH + H+ (R02767, EC 1.1.1.100). Catalysed by 3-oxoacyl-[acyl-carrier protein] reductase: CHINAEXTREME08410, CHINAEXTREME08705, CHINAEXTREME12245, CHINAEXTREME12590, CHINAEXTREME19555.
XTP <=> Xanthosine 5'-phosphate. XTP + H2O <=> Xanthosine 5'-phosphate + Diphosphate (R02720, EC 3.6.1.66). Catalysed by XTP/dITP diphosphohydrolase: CHINAEXTREME07760.
4-Trimethylammoniobutanal <=> 4-Trimethylammoniobutanoate. 4-Trimethylammoniobutanal + NAD+ + H2O <=> 4-Trimethylammoniobutanoate + NADH + H+ (R03283, EC 1.2.1.3). Catalysed by aldehyde dehydrogenase (NAD+): CHINAEXTREME09180, CHINAEXTREME19360.
2-Carboxy-2,5-dihydro-5-oxofuran-2-acetate <=> 2-Oxo-2,3-dihydrofuran-5-acetate. 2-Carboxy-2,5-dihydro-5-oxofuran-2-acetate <=> 2-Oxo-2,3-dihydrofuran-5-acetate + CO2 (R03470, EC 4.1.1.44). Catalysed by 4-carboxymuconolactone decarboxylase: CHINAEXTREME02885.
3'-AMP <=> Adenosine. 3'-AMP + H2O <=> Adenosine + Orthophosphate (R01562, EC 3.1.3.6). Catalysed by 5'/3'-nucleotidase: CHINAEXTREME17310, CHINAEXTREME19810.
3'-UMP <=> Uridine. 3'-UMP + H2O <=> Uridine + Orthophosphate (R01877, EC 3.1.3.6). Catalysed by 5'/3'-nucleotidase: CHINAEXTREME17310, CHINAEXTREME19810.
Carbamate <=> Carbamoyl phosphate. ATP + Carbamate <=> ADP + Carbamoyl phosphate (R01395, EC 2.7.2.2, 6.3.5.5). Catalysed by carbamate kinase: CHINAEXTREME12095; carbamoyl-phosphate synthase large subunit: CHINAEXTREME17985; carbamoyl-phosphate synthase small subunit: CHINAEXTREME01090.
L-Selenocysteine <=> L-Alanine + Hydrogen selenide. L-Selenocysteine + Reduced acceptor <=> Hydrogen selenide + L-Alanine + Acceptor (R03599, EC 4.4.1.16). Catalysed by cysteine desulfurase / selenocysteine lyase: CHINAEXTREME05085, CHINAEXTREME11705.
Glutaminyl-tRNA <=> L-Glutamyl-tRNA(Gln). Glutaminyl-tRNA + L-Glutamate + Orthophosphate + ADP <=> L-Glutamyl-tRNA(Gln) + L-Glutamine + ATP + H2O (R03905, EC 6.3.5.7). Catalysed by aspartyl-tRNA(Asn)/glutamyl-tRNA(Gln) amidotransferase subunit A: CHINAEXTREME15290; aspartyl-tRNA(Asn)/glutamyl-tRNA(Gln) amidotransferase subunit B: CHINAEXTREME00790; aspartyl-tRNA(Asn)/glutamyl-tRNA(Gln) amidotransferase subunit C: CHINAEXTREME15295; glutamyl-tRNA(Gln) amidotransferase subunit E: CHINAEXTREME14930; glutamyl-tRNA(Gln) amidotransferase subunit D: CHINAEXTREME02015.
3'-CMP <=> Cytidine. 3'-CMP + H2O <=> Cytidine + Orthophosphate (R02370, EC 3.1.3.6). Catalysed by 5'/3'-nucleotidase: CHINAEXTREME17310, CHINAEXTREME19810.
2-Hydroxyglutarate <=> 2-Hydroxyglutaryl-CoA. Acetyl-CoA + 2-Hydroxyglutarate <=> Acetate + 2-Hydroxyglutaryl-CoA (R04000, EC 2.8.3.12). Catalysed by glutaconate CoA-transferase, subunit A: CHINAEXTREME09830; glutaconate CoA-transferase, subunit B: CHINAEXTREME09825.
2-Methylbut-2-enoyl-CoA <=> (S)-2-Methylbutanoyl-CoA. (S)-2-Methylbutanoyl-CoA + Acceptor <=> 2-Methylbut-2-enoyl-CoA + Reduced acceptor (R03172, EC 1.3.8.7). Catalysed by acyl-CoA dehydrogenase: CHINAEXTREME18815, CHINAEXTREME18990.
5-Hydroxyindoleacetaldehyde <=> 5-Hydroxyindoleacetate. 5-Hydroxyindoleacetaldehyde + NAD+ + H2O <=> 5-Hydroxyindoleacetate + H+ + NADH (R04903, EC 1.2.1.3). Catalysed by aldehyde dehydrogenase (NAD+): CHINAEXTREME09180, CHINAEXTREME19360.
Se-Methyl-L-selenocysteine <=> Methaneselenol. Se-Methyl-L-selenocysteine + H2O <=> Pyruvate + Ammonia + Methaneselenol (R09366, EC 4.4.1.1). Catalysed by cystathionine gamma-lyase: CHINAEXTREME10005.
Selenohomocysteine <=> L-Selenomethionine. Selenohomocysteine + 5-Methyltetrahydropteroyltri-L-glutamate <=> L-Selenomethionine + Tetrahydropteroyltri-L-glutamate (R09365, EC 2.1.1.14). Catalysed by 5-methyltetrahydropteroyltriglutamate--homocysteine methyltransferase: CHINAEXTREME09955, CHINAEXTREME09960.
L-Selenomethionine <=> Methaneselenol. L-Selenomethionine + H2O <=> Methaneselenol + Ammonia + 2-Oxobutanoate (R04770, EC 4.4.1.1). Catalysed by cystathionine gamma-lyase: CHINAEXTREME10005.
L-Selenomethionine <=> Selenomethionyl-tRNA(Met). ATP + L-Selenomethionine + tRNA(Met) <=> AMP + Diphosphate + Selenomethionyl-tRNA(Met) (R04773, EC 6.1.1.10). Catalysed by methionyl-tRNA synthetase: CHINAEXTREME00530.
Guanosine 3'-phosphate <=> Guanosine. Guanosine 3'-phosphate + H2O <=> Guanosine + Orthophosphate (R02148, EC 3.1.3.6). Catalysed by 5'/3'-nucleotidase: CHINAEXTREME17310, CHINAEXTREME19810.
trans-3-Chloroacrylic acid <=> trans-3-Chloroallyl aldehyde. trans-3-Chloroallyl aldehyde + H2O <=> trans-3-Chloroacrylic acid + 2 H+ (R05237, EC 1.2.1.3). Catalysed by aldehyde dehydrogenase (NAD+): CHINAEXTREME09180, CHINAEXTREME19360.
cis-3-Chloroacrylic acid <=> cis-3-Chloroallyl aldehyde. cis-3-Chloroallyl aldehyde + H2O <=> cis-3-Chloroacrylic acid + 2 H+ (R05238, EC 1.2.1.3). Catalysed by aldehyde dehydrogenase (NAD+): CHINAEXTREME09180, CHINAEXTREME19360.
Chloroacetic acid <=> Chloroacetaldehyde. Chloroacetaldehyde + NAD+ + H2O <=> Chloroacetic acid + NADH + H+ (R05286, EC 1.2.1.3). Catalysed by aldehyde dehydrogenase (NAD+): CHINAEXTREME09180, CHINAEXTREME19360.
Chloroacetic acid <=> Glycolate. Chloroacetic acid + H2O <=> Glycolate + Hydrochloric acid (R05287, EC 3.8.1.2). Catalysed by 2-haloacid dehalogenase: CHINAEXTREME04985.
Cobalt-precorrin 3 <=> Cobalt-precorrin 4. Cobalt-precorrin 3 + S-Adenosyl-L-methionine <=> Cobalt-precorrin 4 + S-Adenosyl-L-homocysteine (R05809, EC 2.1.1.131). Catalysed by precorrin-3B C17-methyltransferase / cobalt-factor III methyltransferase: CHINAEXTREME18605, CHINAEXTREME18610.
L-Allothreonine <=> Glycine. L-Allothreonine <=> Glycine + Acetaldehyde (R06171, EC 4.1.2.48). Catalysed by threonine aldolase: CHINAEXTREME04270.
(R)-Lipoate <=> Lipoyl-AMP. ATP + (R)-Lipoate <=> Diphosphate + Lipoyl-AMP (R07770, EC 6.3.1.20). Catalysed by lipoate---protein ligase: CHINAEXTREME09295.
Propan-2-ol <=> Acetone. Propan-2-ol + NAD+ <=> Acetone + NADH + H+ (R10703, EC 1.1.1.-). Catalysed by NAD+-dependent secondary alcohol dehydrogenase Adh1: CHINAEXTREME04340.
(S)-2-Aminobutanoate <=> 2-Oxobutanoate. (S)-2-Aminobutanoate + 2-Oxoglutarate <=> 2-Oxobutanoate + L-Glutamate (R10991, EC 2.6.1.42). Catalysed by branched-chain amino acid aminotransferase: CHINAEXTREME01340, CHINAEXTREME09190.
(R)-Lipoate <=> Enzyme N6-(lipoyl)lysine. ATP + (R)-Lipoate + [Lipoyl-carrier protein]-L-lysine <=> Protein N6-(lipoyl)lysine + AMP + Diphosphate (R11143, EC 6.3.1.20). Catalysed by lipoate---protein ligase: CHINAEXTREME09295.
Isomaltose <=> D-Glucose. Isomaltose + H2O <=> alpha-D-Glucose + D-Glucose (R01718, EC 3.2.1.10). Catalysed by oligo-1,6-glucosidase: CHINAEXTREME12360.
Triacylated phosphatidyl-myo-inositol tetramannoside <=> Triacylated phosphatidyl-myo-inositol pentamannoside. beta-D-Mannosylphosphodecaprenol + Triacylated phosphatidyl-myo-inositol tetramannoside <=> Decaprenol phosphate + Triacylated phosphatidyl-myo-inositol pentamannoside (R11997, EC 2.4.1.-). Catalysed by alpha-1,2-mannosyltransferase: CHINAEXTREME05560.
(R)-Lipoate <=> Lipoylprotein. ATP + (R)-Lipoate + Glycine cleavage system H <=> Lipoylprotein + AMP + Diphosphate (R12433, EC 6.3.1.20). Catalysed by lipoate---protein ligase: CHINAEXTREME09295.
Dihydrolipoate <=> Dihydrolipoyl-AMP. ATP + Dihydrolipoate <=> Dihydrolipoyl-AMP + Diphosphate (R12434). Catalysed by lipoate---protein ligase: CHINAEXTREME09295.

Other genes on the map
CHINAEXTREME06575: V-type ATP synthase subunit H [K02107]
CHINAEXTREME06545: ATP synthase subunit A [K02117; EC 7.1.2.2, 7.2.2.1]
CHINAEXTREME06540: ATP synthase archaeal, B subunit [K02118]
CHINAEXTREME06555: ATP synthase A1 subunit C [K02119]
CHINAEXTREME06525: V-type ATP synthase subunit D [K02120]
CHINAEXTREME06560: V-type ATP synthase subunit E [K02121]
CHINAEXTREME06550: V-type ATP synthase subunit F [K02122]
CHINAEXTREME06570: V-type ATP synthase subunit I [K02123]
CHINAEXTREME06565: hypothetical protein [K02124]
CHINAEXTREME03090: cytochrome C oxidase subunit I [K02274; EC 7.1.1.9]
CHINAEXTREME12915: cytochrome C oxidase subunit I [K02274; EC 7.1.1.9]
CHINAEXTREME15140: cytochrome C oxidase subunit I [K02274; EC 7.1.1.9]
CHINAEXTREME18055: cytochrome-c oxidase [K02274; EC 7.1.1.9]
CHINAEXTREME03095: cytochrome C oxidase subunit II [K02275; EC 7.1.1.9]
CHINAEXTREME12920: cytochrome C oxidase subunit II [K02275; EC 7.1.1.9]
CHINAEXTREME15135: cytochrome C oxidase subunit II [K02275; EC 7.1.1.9]
CHINAEXTREME15550: cytochrome c oxidase subunit II [K02275; EC 7.1.1.9]
CHINAEXTREME18065: cytochrome c oxidase subunit II [K02275; EC 7.1.1.9]
CHINAEXTREME18040: cox-type terminal oxidase subunit III [K02276; EC 7.1.1.9]
CHINAEXTREME03435: ferredoxin [K02639]
CHINAEXTREME03445: ferredoxin [K02639]
CHINAEXTREME10430: ferredoxin [K02639]
CHINAEXTREME15690: NADH dehydrogenase [K03885; EC 1.6.5.9]
CHINAEXTREME19980: NADH dehydrogenase [K03885; EC 1.6.5.9]
CHINAEXTREME15545: cytochrome C oxidase subunit I [K15408; EC 7.1.1.9]
CHINAEXTREME06775: DoxX family membrane protein [K16937; EC 1.8.5.2]
CHINAEXTREME11635: DoxX family protein [K16937; EC 1.8.5.2]
CHINAEXTREME13205: hypothetical protein [K16937; EC 1.8.5.2]
CHINAEXTREME15740: hypothetical protein [K16937; EC 1.8.5.2]
CHINAEXTREME20615: DoxX family protein [K16937; EC 1.8.5.2]
CHINAEXTREME10120: glucose dehydrogenase [K22969; EC 1.1.1.47]

Modules complete in this genome
Valine/isoleucine biosynthesis, pyruvate => valine / 2-oxobutanoate => isoleucine (M00019)
Cysteine biosynthesis, serine => cysteine (M00021)
Tryptophan biosynthesis, chorismate => tryptophan (M00023)
C10-C20 isoprenoid biosynthesis, bacteria (M00364)
C10-C20 isoprenoid biosynthesis, archaea (M00365)
Histidine biosynthesis, PRPP => histidine (M00026)
De novo purine biosynthesis, PRPP + glutamine => IMP (M00048)
Adenine ribonucleotide biosynthesis, IMP => ADP,ATP (M00049)
Pyrimidine ribonucleotide biosynthesis, UMP => UDP/UTP,CDP/CTP (M00052)
Deoxyribonucleotide biosynthesis, ADP/GDP/CDP/UDP => dATP/dGTP/dCTP/dUTP (M00053)
beta-Oxidation, acyl-CoA synthesis (M00086)
C1-unit interconversion, prokaryotes (M00140)
Histidine degradation, histidine => N-formiminoglutamate => glutamate (M00045)
Succinate dehydrogenase, prokaryotes (M00149)
Citrate cycle, first carbon oxidation, oxaloacetate => 2-oxoglutarate (M00010)
Citrate cycle, second carbon oxidation, 2-oxoglutarate => oxaloacetate (M00011)
Glycolysis, core module involving three-carbon compounds (M00002)
Gluconeogenesis, oxaloacetate => fructose-6P (M00003)
PRPP biosynthesis, ribose-5P => PRPP (M00005)
Glycolysis (Embden-Meyerhof pathway), glucose => pyruvate (M00001)
Citrate cycle (TCA cycle, Krebs cycle) (M00009)
Threonine biosynthesis, aspartate => homoserine => threonine (M00018)
F420 biosynthesis, archaea (M00378)
Propanoyl-CoA metabolism, propanoyl-CoA => succinyl-CoA (M00741)
Ornithine biosynthesis, mediated by LysW, glutamate => ornithine (M00763)
Isoleucine biosynthesis, pyruvate => 2-oxobutanoate (M00535)
Cytochrome c oxidase, prokaryotes (M00155)
Glycine cleavage system (M00621)
Isoleucine biosynthesis, threonine => 2-oxobutanoate => isoleucine (M00570)
V/A-type ATPase, prokaryotes (M00159)
Leucine biosynthesis, 2-oxoisovalerate => 2-oxoisocaproate (M00432)
CAM (Crassulacean acid metabolism), dark (M00168)
Pyruvate oxidation, pyruvate => acetyl-CoA (M00307)
Semi-phosphorylative Entner-Doudoroff pathway, gluconate => glycerate-3P (M00308)
Phosphatidylcholine (PC) biosynthesis, PE => PC (M00091)
C5 isoprenoid biosynthesis, mevalonate pathway, archaea (M00849)
Arginine biosynthesis, ornithine => arginine (M00844)
Molybdenum cofactor biosynthesis, GTP => molybdenum cofactor (M00880)
Coenzyme A biosynthesis, archaea, 2-oxoisovalerate => 4-phosphopantoate => CoA (M00914)
Pentose bisphosphate pathway (nucleoside degradation), archaea, nucleoside/NMP => 3-PGA/glycerone phosphate (M00968)
UDP-GlcNAc biosynthesis, prokaryotes, Fru-6P => UDP-GlcNAc (M00909)
Pyridoxal phosphate biosynthesis, R5P + glyceraldehyde-3P + glutamine => pyridoxal-P (M00916)
Thiamine biosynthesis, archaea, AIR (+ NAD+) => TMP/TPP (M00896)
Thiamine salvage pathway, HMP/HET => TMP (M00899)
Bacterioruberin biosynthesis, archaea, lycopene => bacterioruberin (M01041)
UDP-ManNAcA biosynthesis, UDP-GlcNAc => UDP-ManNAcA (M01014)

Related pathways
Glycolysis / Gluconeogenesis; Citrate cycle (TCA cycle); Pentose phosphate pathway; Pentose and glucuronate interconversions; Fructose and mannose metabolism; Galactose metabolism; Ascorbate and aldarate metabolism; Fatty acid biosynthesis; Fatty acid degradation; Steroid biosynthesis; Ubiquinone and other terpenoid-quinone biosynthesis; Oxidative phosphorylation; Arginine biosynthesis; Purine metabolism; Pyrimidine metabolism; Alanine, aspartate and glutamate metabolism; Glycine, serine and threonine metabolism; Monobactam biosynthesis; Cysteine and methionine metabolism; Valine, leucine and isoleucine degradation; Valine, leucine and isoleucine biosynthesis; Lysine biosynthesis; Lysine degradation; Arginine and proline metabolism; Histidine metabolism; Tyrosine metabolism; Phenylalanine metabolism; Benzoate degradation; Tryptophan metabolism; Phenylalanine, tyrosine and tryptophan biosynthesis; Novobiocin biosynthesis; beta-Alanine metabolism; Taurine and hypotaurine metabolism; Selenocompound metabolism; Cyanoamino acid metabolism; D-Amino acid metabolism; Glutathione metabolism; Starch and sucrose metabolism; Amino sugar and nucleotide sugar metabolism; Streptomycin biosynthesis; Exopolysaccharide biosynthesis; Glycerolipid metabolism; Inositol phosphate metabolism; Glycerophospholipid metabolism; alpha-Linolenic acid metabolism; Pyruvate metabolism; Chloroalkane and chloroalkene degradation; Aminobenzoate degradation; Glyoxylate and dicarboxylate metabolism; Propanoate metabolism; Styrene degradation; Butanoate metabolism; C5-Branched dibasic acid metabolism; One carbon pool by folate; Methane metabolism; Carbon fixation by Calvin cycle; Other carbon fixation pathways; Thiamine metabolism; Riboflavin metabolism; Vitamin B6 metabolism; Nicotinate and nicotinamide metabolism; Pantothenate and CoA biosynthesis; Biotin metabolism; Lipoic acid metabolism; Folate biosynthesis; Porphyrin metabolism; Terpenoid backbone biosynthesis; Carotenoid biosynthesis; Pinene, camphor and geraniol degradation; Sesquiterpenoid and triterpenoid biosynthesis; Nitrogen metabolism; Sulfur metabolism; Biosynthesis of various plant secondary metabolites
